C_beijerinckii_13821 (DriesClose/Validation-PaRMMoSaHN): bile acid biosynthesis, neutral pathway
Organism: an organism or community that the file does not name
11 reactions and 3 genes.

1. Choloyl-CoA:glycine N-choloyltransferase, EC 2.3.1.65
   Glycine + Choloyl-CoA → 2 H+ + CoA + Glycocholate  (cytosol)
   Genes: EGBHEG_20490

2. 3alpha,7alpha,12alpha-trihydroxy-5beta-cholanoyl-CoA:propanoyl-CoA C-acyltransferase, EC 2.3.1.176, 2.3.1.154
   Propionyl-CoA + Choloyl-CoA ⇌ CoA + 3alpha,7alpha,12alpha-Trihydroxy-5beta-24-oxocholestanoyl-CoA  (cytosol)
   Genes: EGBHEG_13825

3. Choloyl-CoA:glycine N-choloyltransferase, EC 2.3.1.65
   Taurine + Choloyl-CoA → 2 H+ + CoA + Taurocholate  (cytosol)
   Genes: EGBHEG_20490

4. 3alpha,7alpha,24-trihydroxy-5beta-cholestanoyl-CoA hydro-lyase [3alpha,7alpha-dihydroxy-5beta-cholest-24-enoyl-CoA-forming], EC 4.2.1.107
   H2O + 3alpha,7alpha-Dihydroxy-5beta-cholest-24-enoyl-CoA ⇌ 3alpha,7alpha,24-Trihydroxy-5beta-cholestanoyl-CoA  (cytosol)
   Genes: EGBHEG_18890

5. (24R,25R)-3alpha,7alpha,12alpha,24-tetrahydroxy-5beta-cholestanoyl-CoA hydro-lyase, EC 4.2.1.107
   3alpha,7alpha,12alpha,24-Tetrahydroxy-5beta-cholestanoyl-CoA ⇌ H2O + 3alpha,7alpha,12alpha-Trihydroxy-5beta-cholest-24-enoyl-CoA  (cytosol)
   Genes: EGBHEG_18890

6. (24R,25R)-3alpha,7alpha,12alpha,24-tetrahydroxy-5beta-cholestanoyl-CoA hydro-lyase, EC 4.2.1.107
   (24R,25R)-3alpha,7alpha,12alpha,24-Tetrahydroxy-5beta-cholestan-26- oyl-CoA ⇌ H2O + 3alpha,7alpha,12alpha-Trihydroxy-5beta-cholest-24-enoyl-CoA  (cytosol)
   Genes: EGBHEG_18890

7. Chenodeoxyglycocholoyl-CoA:glycine N-choloyltransferase, EC 2.3.1.65
   Glycine + Chenodeoxyglycocholoyl-CoA → 2 H+ + CoA + Chenodeoxyglycocholate  (cytosol)
   Genes: EGBHEG_20490

8. 4,8,12-Trimethyltridecanoyl-CoA:propanoyl-CoA C2-4,8,12-trimethyltridecanoyltransferase, EC 2.3.1.176, 2.3.1.154
   Propionyl-CoA + 4,8,12-Trimethyltridecanoyl-CoA ⇌ CoA + 3-Oxopristanoyl-CoA  (cytosol)
   Genes: EGBHEG_13825

9. Propanoyl-CoA:acetyl-CoA C-acyltransferase, EC 2.3.1.176, 2.3.1.154
   Propionyl-CoA + Chenodeoxycholoyl-CoA ⇌ CoA + 3alpha,7alpha-Dihydroxy-5beta-24-oxocholestanoyl-CoA  (cytosol)
   Genes: EGBHEG_13825

10. 3alpha,7alpha-dihydroxy-5beta-cholanoyl-CoA:glycineN-choloyltransferase, EC 2.3.1.65
   Glycine + Chenodeoxycholoyl-CoA → 2 H+ + CoA + Glycochenodeoxycholate  (cytosol)
   Genes: EGBHEG_20490

11. 3alpha,7alpha-dihydroxy-5beta-cholanoyl-CoA:taurineN-choloyltransferase, EC 2.3.1.65
   Taurine + Chenodeoxycholoyl-CoA → 2 H+ + CoA + Taurochenodeoxycholate  (cytosol)
   Genes: EGBHEG_20490

Genes: EGBHEG_20490, EGBHEG_13825, EGBHEG_18890